Purine metabolism in Hoylesella buccalis ATCC 35310
Subsystem of 679190.3 (emmamglass/bacterialvaginosis_interactions), a genome-scale metabolic model of Hoylesella buccalis ATCC 35310. It holds 74 reactions and 77 genes.
The model file names no subsystems; reactions are grouped by the subsystem or pathway that their identifiers have in BiGG, VMH, KEGG or MetaCyc, so a group may be only a fragment of its pathway.
Identifiers like peo:AS203_06495 are KEGG genes, often of other species, which seem to stand in for this genome's matching genes.

- GDP + trdrd <=> dGDP + H2O + trdox in the cytosol. 2'-Deoxyguanosine 5'-diphosphate:oxidized-thioredoxin (EC 1.17.4.1), encoded by peo:AS203_06495 or pro:HMPREF0669_00685 or peo:AS203_11395.
- ATP + H+ + dGMP <=> ADP + dGDP in the cytosol. Dgmp Phosphotransferase (EC 2.7.4.12, 2.7.4.8), encoded by pje:CRM71_01200.
- Phosphoenolpyruvate + H+ + dGDP <=> Pyruvate + dGTP in the cytosol. dATP:pyruvate O2-phosphotransferase (EC 2.7.1.40), encoded by peo:AS203_08800.
- GDP + Phosphoenolpyruvate + H+ <=> Pyruvate + GTP in the cytosol. GTP:pyruvate 2-O-phosphotransferase (EC 2.7.1.40), encoded by peo:AS203_08800.
- Phosphoenolpyruvate + H+ + dADP <=> Pyruvate + dATP in the cytosol. dATP:pyruvate 2-O-phosphotransferase (EC 2.7.1.40), encoded by peo:AS203_08800.
- ATP + trdrd <=> H2O + dATP + trdox in the cytosol. 2'-Deoxyadenosine 5'-Triphosphate:Oxydized-Thioredoxin 2'-Oxidoreductase (EC 1.17.4.2), encoded by cfm:BJL90_04050.
- ADP + trdrd <=> dADP + H2O + trdox in the cytosol. 2'-Deoxyadenosine 5'-diphosphate:oxidized-thioredoxin (EC 1.17.4.1), encoded by peo:AS203_06495 or pro:HMPREF0669_00685 or peo:AS203_11395.
- ATP + H+ + dAMP <=> ADP + dADP in the cytosol. Atp:Damp Phosphotransferase (EC 2.7.4.11, 2.7.4.3), encoded by pro:HMPREF0669_01107.
- GTP + trdrd <=> H2O + dGTP + trdox in the cytosol. 2'-Deoxyguanosine 5'-Triphosphate:Oxydized-Thioredoxin 2'-Oxidoreductase (EC 1.17.4.2), encoded by cfm:BJL90_04050.
- H2O + dGTP <=> Triphosphate + Deoxyguanosine + H+ in the cytosol. dGTP triphosphohydrolase (EC 3.1.5.1), encoded by peo:AS203_12040.
- H2O + dGTP => PPi + 2 H+ + dGMP in the cytosol. 2'-Deoxyguanosine 5'-triphosphate diphosphohydrolase (EC 3.6.1.-, 3.6.1.19), encoded by pmz:HMPREF0659_A5030 or bth:BT_4350.
- dGMP + H2O => Deoxyguanosine + Phosphate in the cytosol. 2'-Deoxyguanosine 5'-monophosphate phosphohydrolase (EC 3.1.3.5), encoded by pdt:Prede_0894 or peo:AS203_09005 or dun:FDZ78_08885 or cts:Ctha_0342 or ibu:IB211_02952c or ari:UM93_12325 or gpa:GPA_27650 or mfn:Ga0123462_0850.
- ATP + H2O => ADP + Phosphate + H+ in the cytosol. 3.6.4.9-RXN (EC 3.6.1.15, 3.6.1.3, 3.6.1.5), encoded by carg:RSJ17_13455 or peo:AS203_09430 or cfm:BJL90_02685 or stc:str1585 or acg:AWM71_05755 or hvn:EI420_02310.
- APS + PPi => Sulfate + ATP in the cytosol. Sulfate Adenylyltransferase (EC 2.7.7.4), encoded by swd:Swoo_1687 or rpb:RPB_1042 or aar:Acear_1950 or rpc:RPC_4017 or sulr:B649_04385 or mfn:Ga0123462_0407 or gur:Gura_3828 or bbt:BBta_6984 or rpe:RPE_1761.
- Guanine + PRPP => GMP + PPi + H+ in the cytosol. Diphosphate 5-Phospho-Alpha-D-Ribosyltransferase (EC 2.4.2.22, 2.4.2.7, 2.4.2.8), encoded by pit:PIN17_A1898 or pdt:Prede_0279 or pdn:HMPREF9137_0585.
- H2O + GMP <=> Guanosine + Phosphate in the cytosol. 5'-AMP nucleotidase (EC 3.1.3.5), encoded by pdt:Prede_0894 or peo:AS203_09005 or dun:FDZ78_08885 or cts:Ctha_0342 or ibu:IB211_02952c or ari:UM93_12325 or gpa:GPA_27650 or mfn:Ga0123462_0850.
- ATP + Guanosine <=> ADP + H+ + GMP in the cytosol. ATP:guanosine 5'-phosphotransferase (EC 2.7.1.73), encoded by mfc:BRM9_1693.
- ATP + H+ + GMP <=> ADP + GDP in the cytosol. Guanylate Kinase (EC 2.7.4.8), encoded by pje:CRM71_01200.
- H2O + AMP => Adenosine + Phosphate in the cytosol. 5'-Nucleotidase (EC 3.1.3.5), encoded by pdt:Prede_0894 or peo:AS203_09005 or dun:FDZ78_08885 or cts:Ctha_0342 or ibu:IB211_02952c or ari:UM93_12325 or gpa:GPA_27650 or mfn:Ga0123462_0850.
- ATP + Adenosine => ADP + AMP + H+ in the cytosol. ADENOSINE-KINASE-RXN (EC 2.7.1.20, 2.7.1.74), encoded by pru:PRU_2844 or poc:NCTC13071_02385.
- Phosphate + Adenosine <=> Adenine + Ribose 1-phosphate in the cytosol. Purine Nucleoside Phosphorylase (EC 2.4.2.1), encoded by peo:AS203_02085.
- Adenine + PRPP => PPi + AMP + H+ in the cytosol. ADENPRIBOSYLTRAN-RXN (EC 2.4.2.7, 2.4.2.8), encoded by pdt:Prede_0279 or pdn:HMPREF9137_0585.
- Adenine + deoxyribose-1-phosphate => Phosphate + Deoxyadenosine in the cytosol. Deoxyadenosine:orthophosphate ribosyltransferase (EC 2.4.2.1), encoded by peo:AS203_02085.
- ATP + Deoxyadenosine <=> ADP + H+ + dAMP in the cytosol. ATP:deoxyadenosine 5'-phosphotransferase (EC 2.7.1.76), encoded by pru:PRU_2844 or poc:NCTC13071_02385.
- dAMP + H2O => Deoxyadenosine + Phosphate in the cytosol. 2'-Deoxyadenosine 5'-monophosphate phosphohydrolase (EC 3.1.3.5), encoded by pdt:Prede_0894 or peo:AS203_09005 or dun:FDZ78_08885 or cts:Ctha_0342 or ibu:IB211_02952c or ari:UM93_12325 or gpa:GPA_27650 or mfn:Ga0123462_0850.
- HYXN + Ribose 1-phosphate => Phosphate + Inosine in the cytosol. Inosine:Phosphate Alpha-D-Ribosyltransferase (EC 2.4.2.1, 2.4.2.15), encoded by peo:AS203_02085.
- H2O + IMP <=> Inosine + Phosphate in the cytosol. 5'-AMP nucleotidase (EC 3.1.3.5, 3.1.3.99), encoded by pdt:Prede_0894 or peo:AS203_09005 or dun:FDZ78_08885 or cts:Ctha_0342 or ibu:IB211_02952c or ari:UM93_12325 or gpa:GPA_27650 or mfn:Ga0123462_0850.
- ATP + Inosine <=> ADP + H+ + IMP in the cytosol. Inosine Kinase (EC 2.7.1.73), encoded by mfc:BRM9_1693.
- L-Aspartate + IMP + GTP => Adenylosuccinate + Phosphate + GDP + 2 H+ in the cytosol. ADENYLOSUCCINATE-SYNTHASE-RXN (EC 6.3.4.4), encoded by poc:NCTC13071_01665.
- Adenylosuccinate <=> AMP + Fumarate in the cytosol. 6-N-(1,2-dicarboxyethyl)AMP AMP-lyase (EC 4.3.2.2), encoded by poc:NCTC13071_00309.
- SAICAR <=> Fumarate + AICAR in the cytosol. 6-N-(1,2-Dicarboxyethyl)Amp Amp-Lyase (EC 4.3.2.2), encoded by poc:NCTC13071_00309.
- 10-Formyltetrahydrofolate + AICAR <=> Tetrahydrofolate + FAICAR in the cytosol. 10-Formyltetrahydrofolate:5'-phosphoribosyl-5-amino-4- (EC 2.1.2.3), encoded by alq:C7Y71_005445 or pit:PIN17_A1098.
- 10-Formyltetrahydrofolate + GAR <=> H+ + Tetrahydrofolate + N-Formyl-GAR in the cytosol. Phosphoribosylglycinamide Formyltransferase (EC 2.1.2.2), encoded by pit:PIN17_A1124.
- H2O + ATP + L-Glutamine + N-Formyl-GAR => ADP + Phosphate + L-Glutamate + H+ + 5'-Phosphoribosylformylglycinamidine in the cytosol. Phosphoribosylformylglycinamidine Synthase (EC 6.3.5.3), encoded by poc:NCTC13071_02714.
- 5'-Phosphoribosylformylglycinamidine + ATP <=> AIR + ADP + Phosphate + H+ in the cytosol. Phosphoribosylformylglycinamidine Cyclo-Ligase (EC 6.3.3.1), encoded by pru:PRU_0720.
- FAICAR => H2O + IMP in the cytosol. IMP 1,2-hydrolase (decyclizing) (EC 2.1.2.3, 3.5.4.10), encoded by alq:C7Y71_005445 or pit:PIN17_A1098.
- H2O + NAD + IMP <=> NADH + H+ + XMP in the cytosol. IMP dehydrogenase (EC 1.1.1.205), encoded by pfus:ADJ77_00445 or nmo:Nmlp_3297.
- H2O + XMP => Xanthosine + Phosphate in the cytosol. Xanthosine 5'-Phosphate Phosphohydrolase (EC 3.1.3.5), encoded by pdt:Prede_0894 or peo:AS203_09005 or dun:FDZ78_08885 or cts:Ctha_0342 or ibu:IB211_02952c or ari:UM93_12325 or gpa:GPA_27650 or mfn:Ga0123462_0850.
- ATP + NH3 + XMP => PPi + AMP + 3 H+ + GMP in the cytosol. Gmp Synthetase (EC 6.3.4.1, 6.3.5.2), encoded by peo:AS203_04955.
- H2O + ATP + L-Glutamine + XMP => PPi + AMP + L-Glutamate + 3 H+ + GMP in the cytosol. GMP synthase (EC 6.3.5.2), encoded by peo:AS203_04955.
- XAN + Ribose 1-phosphate => Phosphate + Xanthosine in the cytosol. Xanthosine:Orthophosphate Ribosyltransferase (EC 2.4.2.-, 2.4.2.1), encoded by peo:AS203_02085.
- Guanine + Ribose 1-phosphate => Phosphate + Guanosine in the cytosol. Purine Nucleoside Phosphorylase (EC 2.4.2.1, 2.4.2.15), encoded by peo:AS203_02085.
- ATP + APS => AppppA + Sulfate + H+ in the cytosol. APS:ATP adenylyltransferase (EC 2.7.7.53), encoded by csph:CSPHI_06035.
- H2O + AppppA <=> ATP + AMP + H+ in the cytosol. P1,P4-Bis(5'-Adenosyl)-Tetraphosphate Adenylohydrolase (EC 3.6.1.17, 3.6.1.61), encoded by ccai:NAS2_1117.
- ATP + ADP => Phosphate + H+ + AppppA in the cytosol. ADP:ATP adenylyltransferase (EC 2.7.7.53), encoded by csph:CSPHI_06035.
- ATP + APS <=> 3-phosphoadenylylsulfate + ADP + H+ in the cytosol. Adenylylsulfate Kinase (EC 2.7.1.25), encoded by rpb:RPB_1042 or aar:Acear_1950 or rpc:RPC_4017 or gur:Gura_3828 or bbt:BBta_6984 or rpe:RPE_1761.
- ATP => PPi + H+ + cAMP in the cytosol. Adenylate Cyclase, Nucleus (EC 4.6.1.1), encoded by rhl:LPU83_pLPU83d0820 or cyc:PCC7424_5004 or sulr:B649_05835 or marb:CJ263_19585 or bof:FQV39_14950 or rga:RGR602_CH00817 or pdt:Prede_0122 or lfs:HFV01_24045 or ter:Tery_3412.
- cAMP + H2O => AMP + H+ in the cytosol. Adenosine 3',5'-Phosphate 5'-Nucleotidohydrolase, Nucleus (EC 3.1.4.17, 3.1.4.53), encoded by nga:Ngar_c25140 or dao:Desac_2248 or zmo:ZMO0131.
- GTP => cGMP + PPi + H+ in the cytosol. Guanylate Cyclase, Nucleus (EC 4.6.1.1, 4.6.1.2), encoded by rhl:LPU83_pLPU83d0820 or cyc:PCC7424_5004 or sulr:B649_05835 or marb:CJ263_19585 or bof:FQV39_14950 or rga:RGR602_CH00817 or pdt:Prede_0122 or lfs:HFV01_24045 or ter:Tery_3412.
- 2',3'-Cyclic GMP + H2O <=> Gp + H+ in the cytosol. 2',3'-Cyclic GMP 3'-nucleotidohydrolase (EC 3.1.4.16), encoded by cts:Ctha_0342 or ibu:IB211_02952c or peo:AS203_04765.
- H2O + Gp => Phosphate + Guanosine in the cytosol. 3'-nucleotidase (GMP) (EC 3.1.3.6), encoded by cts:Ctha_0342 or ibu:IB211_02952c or peo:AS203_04765.
- 2',3'-Cyclic AMP + H2O <=> 3'-AMP + H+ in the cytosol. 2',3'-Cyclic AMP 3'-nucleotidohydrolase (EC 3.1.4.16), encoded by cts:Ctha_0342 or ibu:IB211_02952c or peo:AS203_04765.
- H2O + 3'-AMP => Phosphate + Adenosine in the cytosol. 3'-Adenosine monophosphate phosphohydrolase (EC 3.1.3.6), encoded by cts:Ctha_0342 or ibu:IB211_02952c or peo:AS203_04765.
- dITP + H2O => dIMP + PPi + 2 H+ in the cytosol. 2'-Deoxyinosine-5'-triphosphate pyrophosphohydrolase (EC 3.6.1.-, 3.6.1.19), encoded by pmz:HMPREF0659_A5030 or bth:BT_4350.
- H2O + GTP => PPi + 2 H+ + GMP in the cytosol. GTP diphosphohydrolase (diphosphate-forming) (EC 3.6.1.19, 3.6.1.8), encoded by pmz:HMPREF0659_A5030 or bth:BT_4350.
- H2O + ITP => PPi + 2 H+ + IMP in the cytosol. Inosine 5'-triphosphate pyrophosphohydrolase (EC 3.6.1.-, 3.6.1.19, 3.6.1.8), encoded by pmz:HMPREF0659_A5030 or bth:BT_4350.
- H2O + L-Glutamine + PRPP => 5-Phosphoribosylamine + PPi + L-Glutamate + H+ in the cytosol. Glutamine Ribosylpyrophosphate 5-Phosphate Amidotransferase (EC 2.4.2.14), encoded by peo:AS203_04410.
- ATP + Glycine + 5-Phosphoribosylamine => ADP + Phosphate + H+ + GAR in the cytosol. Phosphoribosylglycinamide Synthetase (EC 6.3.4.13), encoded by pmz:HMPREF0659_A6752.
- 5'-Phosphoribosyl-4-carboxy-5-aminoimidazole + ATP + L-Aspartate => ADP + Phosphate + 2 H+ + SAICAR in the cytosol. Phosphoribosylaminoimidazole-Succinocarboxamide Synthetase (EC 6.3.2.6), encoded by pje:CRM71_10900.
- 5'-Phosphoribosyl-4-carboxy-5-aminoimidazole => 5-phosphoribosyl-5-carboxyaminoimidazole + H+ in the cytosol. 5-carboxyamino-1-(5-phospho-D-ribosyl)imidazole carboxymutase (EC 5.4.99.18), encoded by peo:AS203_11005.
- XppppX + H2O => H+ + XMP + XTP in the cytosol. P1,P4-Bis(5'-nucleosyl)-tetraphosphate nucleotidohydrolase (EC 3.6.1.17), encoded by ccai:NAS2_1117.
- XTP + H2O => PPi + 2 H+ + XMP in the cytosol. XTP pyrophosphohydrolase (EC 3.6.1.-, 3.6.1.19, 3.6.1.66), encoded by pmz:HMPREF0659_A5030 or bth:BT_4350.
- GppppG + H2O => GTP + H+ + GMP in the cytosol. Bis(5'-Nucleosyl)-Tetraphosphatase (Asymmetrical) (EC 3.6.1.17), encoded by ccai:NAS2_1117.
- ATP + GTP <=> AMP + 2 H+ + Guanosine 5'-triphosphate,3'-diphosphate in the cytosol. Gtp Diphosphokinase (EC 2.7.6.5), encoded by awu:BEN71_09365 or poc:NCTC13071_00164 or poc:NCTC13071_01126.
- Guanosine 5'-triphosphate,3'-diphosphate + H2O => Guanosine 3',5'-bis(diphosphate) + Phosphate + H+ in the cytosol. Guanosine-5'-Triphosphate,3'-Diphosphate Pyrophosphatase (EC 3.6.1.11, 3.6.1.40), encoded by bvu:BVU_2991 or tid:Thein_0147.
- H2O + Guanosine 3',5'-bis(diphosphate) => PPi + GDP in the cytosol. Guanosine-3',5'-bis(diphosphate) 3'-pyrophosphohydrolase (EC 3.1.7.2), encoded by blab:EYS05_04165 or awu:BEN71_09365 or poc:NCTC13071_00164 or poc:NCTC13071_01126.
- ATP + AMP + H+ <=> 2 ADP in the cytosol. Adenylokinase (EC 2.7.4.3), encoded by pro:HMPREF0669_01107.
- HYXN + PRPP => PPi + H+ + IMP in the cytosol. Hypoxanthine Phosphoribosyltransferase (EC 2.4.2.8), encoded by pdt:Prede_0279.
- ADPribose + H2O => AMP + 2 H+ + ribose-5-phosphate in the cytosol. Adp-Ribose Pyrophosphatase (EC 3.6.1.-, 3.6.1.13, 3.6.1.21), encoded by pfus:ADJ77_02630.
- 5-Amino-4-imidazolecarboxyamide + PRPP => AICAR + PPi + H+ in the cytosol. 1-(5'-Phosphoribosyl)-5-Amino-4-Imidazolecarboxamide:Pyrophosphate Phosphoribosyltransferase (EC 2.4.2.7), encoded by pdn:HMPREF9137_0585.
- H2O + H+ + Guanine => NH3 + XAN in the cytosol. Guanine Deaminase (EC 3.5.4.3), encoded by peo:AS203_01020.
- XAN + PRPP => XMP + PPi + H+ in the cytosol. Xmp:Pyrophosphate Phosphoribosyltransferase (EC 2.4.2.22, 2.4.2.8), encoded by pit:PIN17_A1898 or pdt:Prede_0279.
- Guanine + deoxyribose-1-phosphate => Phosphate + Deoxyguanosine in the cytosol. Deoxyguanosine:orthophosphate ribosyltransferase (EC 2.4.2.1, 2.4.2.4), encoded by peo:AS203_02085.
- HYXN + deoxyribose-1-phosphate => Deoxyinosine + Phosphate in the cytosol. Deoxyinosine:orthophosphate ribosyltransferase (EC 2.4.2.1, 2.4.2.4), encoded by peo:AS203_02085.

Genes: peo:AS203_06495, pro:HMPREF0669_00685, peo:AS203_11395, carg:RSJ17_13455, peo:AS203_09430, cfm:BJL90_02685, stc:str1585, acg:AWM71_05755, hvn:EI420_02310, swd:Swoo_1687, rpb:RPB_1042, aar:Acear_1950, rpc:RPC_4017, sulr:B649_04385, mfn:Ga0123462_0407, gur:Gura_3828, bbt:BBta_6984, rpe:RPE_1761, nga:Ngar_c25140, dao:Desac_2248, zmo:ZMO0131, pit:PIN17_A1898, pdt:Prede_0279, pdn:HMPREF9137_0585, poc:NCTC13071_01665, pfus:ADJ77_00445, nmo:Nmlp_3297, alq:C7Y71_005445, pit:PIN17_A1098, pdt:Prede_0894, peo:AS203_09005, dun:FDZ78_08885, cts:Ctha_0342, ibu:IB211_02952c, ari:UM93_12325, gpa:GPA_27650, mfn:Ga0123462_0850, csph:CSPHI_06035, poc:NCTC13071_00309, bvu:BVU_2991, tid:Thein_0147, rhl:LPU83_pLPU83d0820, cyc:PCC7424_5004, sulr:B649_05835, marb:CJ263_19585, bof:FQV39_14950, rga:RGR602_CH00817, pdt:Prede_0122, lfs:HFV01_24045, ter:Tery_3412, peo:AS203_12040, mfc:BRM9_1693, peo:AS203_04765, blab:EYS05_04165, awu:BEN71_09365, poc:NCTC13071_00164, poc:NCTC13071_01126, pru:PRU_2844, poc:NCTC13071_02385, pmz:HMPREF0659_A5030, bth:BT_4350, pit:PIN17_A1124, peo:AS203_04410, pje:CRM71_01200, pje:CRM71_10900, peo:AS203_11005, ccai:NAS2_1117, pmz:HMPREF0659_A6752, peo:AS203_08800, pro:HMPREF0669_01107, cfm:BJL90_04050, pru:PRU_0720, pfus:ADJ77_02630, poc:NCTC13071_02714, peo:AS203_01020, peo:AS203_02085, peo:AS203_04955